One subsystem of AGORA 1.03 Roseomonas mucosa ATCC BAA-692, a genome-scale metabolic model of Roseomonas mucosa ATCC BAA-692: 28 reactions and 40 genes.

1. 1-Pyrroline-4-hydroxy-2-carboxylate aminohydrolase (decyclizing)
   1-Pyrroline-4-hydroxy-2-carboxylate + H2O + H+ ⇌ 2,5-Dioxopentanoate + Ammonium  (cytosol)
   Genes: g.242544.CDS.1009 or (g.242544.CDS.1015 or g.242544.CDS.1810)

2. trans-4-Hydroxy-L-proline 2-epimerase
   trans-4-hydroxy-L-proline ⇌ cis-4-Hydroxy-D-proline  (cytosol)
   Genes: g.242544.CDS.4326 or g.242544.CDS.3160

3. 5-deoxyadenosine nuclosidase
   5-Deoxyadenosine + H2O → 5-deoxyribose + Adenine  (cytosol)

4. N-acetylornithine carbamoyltransferase
   N(2)-acetyl-L-ornithine + Carbamoyl phosphate → N-Acetyl-L-citrulline + phosphate  (cytosol)
   Genes: g.242544.CDS.2743

5. acetylornithine transaminase, EC 2.6.1.11
   N(2)-acetyl-L-ornithine + 2-Oxoglutarate ⇌ 2-acetamido-5-oxopentanoate + L-glutamate(1-)  (cytosol)
   Genes: g.242544.CDS.1611

6. glutamate 5-kinase, EC 2.7.2.11
   ATP + L-glutamate(1-) → ADP + L-Glutamate 5-phosphate  (cytosol)
   Genes: g.242544.CDS.1024

7. Glutamate-5-semialdehyde dehydrogenase, reversible
   L-Glutamate 5-phosphate + H+ + NADPH ⇌ L-Glutamate 5-semialdehyde + NADP+ + phosphate  (cytosol)
   Genes: g.242544.CDS.88

8. ornithine transacetylase, EC 2.3.1.35
   N(2)-acetyl-L-ornithine + L-glutamate(1-) ⇌ N-acetyl-L-glutamate(2-) + Ornithine  (cytosol)
   Genes: g.242544.CDS.3702

9. acetylglutamate kinase, EC 2.7.2.8
   N-acetyl-L-glutamate(2-) + ATP → N-acetyl-L-gamma-glutamyl phosphate(3-) + ADP  (cytosol)
   Genes: (g.242544.CDS.2744 or g.242544.CDS.3384) or (g.242544.CDS.2744 or g.242544.CDS.3384)

10. putative succinylornthine synthesis (hypothetical reaction)
   Ornithine + Succinate → H2O + N2-Succinyl-L-ornithine  (cytosol)

11. N-succinyl-L-ornithine transcarbamylase
   Carbamoyl phosphate + N2-Succinyl-L-ornithine → phosphate + N-succinyl-L-citrulline  (cytosol)

12. N-succinyl-L-citrulline desuccinylase (spontaneous)
   H2O + N-succinyl-L-citrulline → L-citrulline + H+ + Succinate  (cytosol)

13. ornithine cyclodeaminase, EC 4.3.1.12
   Ornithine → Ammonium + L-proline  (cytosol)
   Genes: g.242544.CDS.1973 or g.242544.CDS.3587 or g.242544.CDS.3455

14. L-ProlineNADP+ 5-oxidoreductase
   NADP+ + L-proline ⇌ 1-Pyrroline-5-carboxylate + 2 H+ + NADPH  (cytosol)
   Genes: g.242544.CDS.778

15. L-ProlineNAD+ 5-Oxidoreductase, EC 1.5.1.2, 1.5.99.8
   NAD+ + L-proline → 1-Pyrroline-5-carboxylate + 2 H+ + NADH  (cytosol)
   Genes: g.242544.CDS.778

16. Proline Dehydrogenase, EC 1.5.-.-, 1.5.99.8
   FAD + L-proline → 1-Pyrroline-5-carboxylate + FADH2 + H+  (cytosol)
   Genes: g.242544.CDS.3252

17. proline racemase
   L-proline ⇌ D-proline  (cytosol)
   Genes: g.242544.CDS.4326

18. Adenosylmethionine decarboxylase
   S-Adenosyl-L-methionine + H+ ⇌ S-Adenosylmethioninamine + CO2  (cytosol)
   Genes: g.242544.CDS.2259

19. arginine decarboxylase, EC 4.1.1.19
   L-argininium(1+) + H+ → agmatinium(2+) + CO2  (cytosol)
   Genes: g.242544.CDS.767

20. L-Erythro-4-Hydroxyglutamate:2-Oxoglutarate Aminotransferase, EC 2.6.1.23
   2-Oxoglutarate + erythro-4-hydroxy-L-glutamate(1-) → 4-hydroxy-2-oxoglutarate(2-) + L-glutamate(1-)  (cytosol)
   Genes: g.242544.CDS.311 or g.242544.CDS.323 or g.242544.CDS.2049 or g.242544.CDS.2473 or g.242544.CDS.4095 or g.242544.CDS.788 or g.242544.CDS.3377 or g.242544.CDS.2271

21. 2-dehydro-3-deoxy-phosphogluconate aldolase, EC 4.1.3.16, 4.1.3.42
   4-hydroxy-2-oxoglutarate(2-) ⇌ glyoxylate + pyruvate  (cytosol)
   Genes: (g.242544.CDS.1856 and g.242544.CDS.1856) or g.242544.CDS.1856

22. gamma-glutamyl-gamma aminobutyric acid dehydrogenase, EC 1.2.1.-
   gamma-glutamyl-gamma-butyraldehyde + H2O + NADP+ ⇌ gamma-glutamyl-gamma aminobutyric acid + 2 H+ + NADPH  (cytosol)
   Genes: g.242544.CDS.1623 or g.242544.CDS.2442

23. Gamma-glutamyl-gamma aminobutyric acid dehydrogenase, NAD
   gamma-glutamyl-gamma-butyraldehyde + H2O + NAD+ ⇌ gamma-glutamyl-gamma aminobutyric acid + 2 H+ + NADH  (cytosol)
   Genes: g.242544.CDS.2442 or g.242544.CDS.1623

24. 5-Methylthioadenosine Phosphorylase, EC 2.4.2.28
   5-Methylthioadenosine + phosphate → 5-Methylthio-5-deoxy-D-ribose 1-phosphate + Adenine  (cytosol)
   Genes: g.242544.CDS.151

25. 5-Methylthioribose-1-Phosphate Isomerase, EC 5.3.1.23
   5-Methylthio-5-deoxy-D-ribose 1-phosphate ⇌ 5-Methylthio-5-deoxy-D-ribulose 1-phosphate  (cytosol)
   Genes: g.242544.CDS.2166

26. 5-Methylthio-5-Deoxy-D-Ribulose 1-Phosphate Dehydratase, EC 4.2.1.109
   5-Methylthio-5-deoxy-D-ribulose 1-phosphate → 2,3-diketo-5-methylthio-1-phosphopentane + H2O  (cytosol)
   Genes: g.242544.CDS.533

27. Proline dehydrogenase (trans-4-Hydroxy-L-proline)
   trans-4-hydroxy-L-proline + FAD ⇌ L-1-Pyrroline-3-hydroxy-5-carboxylate + FADH2 + H+  (cytosol)
   Genes: g.242544.CDS.3252

28. urease, EC 3.5.1.5
   H2O + 2 H+ + Urea → CO2 + 2 Ammonium  (cytosol)
   Genes: (g.242544.CDS.2323 and g.242544.CDS.2314 and g.242544.CDS.2348) or (g.242544.CDS.2463 and g.242544.CDS.2702 and g.242544.CDS.2841 and g.242544.CDS.2034)

Genes: g.242544.CDS.1009, g.242544.CDS.1015, g.242544.CDS.1810, g.242544.CDS.4326, g.242544.CDS.3160, g.242544.CDS.2744, g.242544.CDS.3384, g.242544.CDS.2743, g.242544.CDS.1611, g.242544.CDS.2259, g.242544.CDS.767, g.242544.CDS.1856, g.242544.CDS.311, g.242544.CDS.323, g.242544.CDS.2049, g.242544.CDS.2473, g.242544.CDS.4095, g.242544.CDS.788, g.242544.CDS.3377, g.242544.CDS.2271, g.242544.CDS.88, g.242544.CDS.1623, g.242544.CDS.2442, g.242544.CDS.1024, g.242544.CDS.533, g.242544.CDS.151, g.242544.CDS.2166, g.242544.CDS.1973, g.242544.CDS.3587, g.242544.CDS.3455, g.242544.CDS.3702, g.242544.CDS.778, g.242544.CDS.3252, g.242544.CDS.2323, g.242544.CDS.2314, g.242544.CDS.2348, g.242544.CDS.2463, g.242544.CDS.2702, g.242544.CDS.2841, g.242544.CDS.2034

Subsystem: Arginine and proline metabolism